Transport, peroxisomal in Homo sapiens (part 5 of 6)
Subsystem of Male whole body metabolic reconstruction, Harvetta. (Digital-Metabolic-Twin-Centre/gpuGEM), a genome-scale metabolic model of Homo sapiens. It holds 1258 reactions and 10 genes.

853. Mitochondrial Carrier (Mc) Tcdb:2.A.29.7.2 (Bcells_r1147)
   Oxoglutaric acid [cytosol] + Isocitric acid [mitochondrion] <=> Oxoglutaric acid [mitochondrion] + Isocitric acid [cytosol]
   Genes: SLC25A1

854. ATP-Binding Cassette (ABC) Tcdb:3.A.1.203.3 (Bcells_r2497)
   H2O [cytosol] + ATP [cytosol] + Arachidonic acid [cytosol] => Hydrogen Ion [cytosol] + ADP [cytosol] + Phosphate [cytosol] + Arachidonic acid [compartment x]
   Genes: ABCD1
   MetaNetX MNXR105486

855. Major Facilitator (Mfs) Tcdb:2.A.1.13.1 (Bcells_r2516)
   Hydrogen Ion [compartment x] + L-Lactic acid [compartment x] <=> Hydrogen Ion [cytosol] + L-Lactic acid [cytosol]
   Genes: SLC16A1
   MetaNetX MNXR101277

856. ATP-Binding Cassette (ABC) Tcdb:3.A.1.203.1 (Bcells_r2517)
   H2O [cytosol] + ATP [cytosol] + "3a,7a,12a-Trihydroxy-5b-cholestanoic acid" [cytosol] => Hydrogen Ion [cytosol] + ADP [cytosol] + Phosphate [cytosol] + "3a,7a,12a-Trihydroxy-5b-cholestanoic acid" [compartment x]
   Genes: ABCD3
   MetaNetX MNXR106326

857. Transport of Acetylcarnitine from Peroxisomes to Cytosol (Bcells_C2tcx)
   L-Acetylcarnitine [compartment x] <=> L-Acetylcarnitine [cytosol]
   Genes: SLC25A20

858. Transport of Dimethylnonanoylcarnitine from Peroxisomes to Cytosol (Bcells_C9BRxtc)
   "4,8-Dimethylnonanoyl Carnitine" [compartment x] <=> "4,8-Dimethylnonanoyl Carnitine" [cytosol]
   Genes: SLC25A20
   MetaNetX MNXR96433

859. Transport Reaction for Malate (Bcells_MAL_Ltx)
   L-Malic acid [compartment x] <=> L-Malic acid [cytosol]
   MetaNetX MNXR101367

860. HMR_9680 (Bcells_HMR_9680)
   Oxalacetic acid [compartment x] <=> Oxalacetic acid [cytosol]

861. Acetoacetate Intracellular Transport Unknown Mechanism (CD4Tcells_ACACtx)
   Acetoacetic acid [cytosol] <=> Acetoacetic acid [compartment x]
   MetaNetX MNXR95208

862. Fatty Acid Intracellular Transport (CD4Tcells_ARACHDCOAtx)
   Arachidonyl-CoA [cytosol] <=> Arachidonyl-CoA [compartment x]
   MetaNetX MNXR95917

863. Fatty Acid Intracellular Transport (CD4Tcells_DCSPTN1COAtx)
   "Docosa-4,7,10,13,16-pentaenoyl CoA" [cytosol] <=> "Docosa-4,7,10,13,16-pentaenoyl CoA" [compartment x]
   MetaNetX MNXR97194

864. "H2O Transport, Peroxisomal" (CD4Tcells_H2Otp)
   H2O [cytosol] <=> H2O [compartment x]
   MetaNetX MNXR98641

865. Sterol Carrier Protein 2 (CD4Tcells_SCP22x)
   "4,8 Dimethylnonanoyl Coenzyme A" [cytosol] <=> "4,8 Dimethylnonanoyl Coenzyme A" [compartment x]
   Genes: SCP2
   MetaNetX MNXR104294

866. ATP-Binding Cassette (ABC) Tcdb:3.A.1.203.3 (CD4Tcells_r2497)
   H2O [cytosol] + ATP [cytosol] + Arachidonic acid [cytosol] => Hydrogen Ion [cytosol] + ADP [cytosol] + Phosphate [cytosol] + Arachidonic acid [compartment x]
   Genes: ABCD1
   MetaNetX MNXR105486

867. "H Transporter, Peroxisome" (CD4Tcells_Htx)
   Hydrogen Ion [cytosol] <=> Hydrogen Ion [compartment x]
   MetaNetX MNXR100765

868. Major Facilitator (Mfs) Tcdb:2.A.1.13.1 (CD4Tcells_r2516)
   Hydrogen Ion [compartment x] + L-Lactic acid [compartment x] <=> Hydrogen Ion [cytosol] + L-Lactic acid [cytosol]
   Genes: SLC16A1
   MetaNetX MNXR101277

869. Transport of Acetylcarnitine from Peroxisomes to Cytosol (CD4Tcells_C2tcx)
   L-Acetylcarnitine [compartment x] <=> L-Acetylcarnitine [cytosol]
   Genes: SLC25A20

870. Transport of Dimethylnonanoylcarnitine from Peroxisomes to Cytosol (CD4Tcells_C9BRxtc)
   "4,8-Dimethylnonanoyl Carnitine" [compartment x] <=> "4,8-Dimethylnonanoyl Carnitine" [cytosol]
   Genes: SLC25A20
   MetaNetX MNXR96433

871. Transport of Docosapentenoylcoa into Peroxisomes. (CD4Tcells_DCSPTN1COAtxc)
   H2O [cytosol] + ATP [cytosol] + "Docosa-4,7,10,13,16-pentaenoyl CoA" [cytosol] => Hydrogen Ion [cytosol] + ADP [cytosol] + Phosphate [cytosol] + "Docosa-4,7,10,13,16-pentaenoyl CoA" [compartment x]
   Genes: ABCD1 and ABCD2
   MetaNetX MNXR97195

872. Reversible Transport of L-Carnitine in Peroxisome (CD4Tcells_CRNrtx)
   L-Carnitine [cytosol] <=> L-Carnitine [compartment x]

873. Transport Reaction for Malate (CD4Tcells_MAL_Ltx)
   L-Malic acid [compartment x] <=> L-Malic acid [cytosol]
   MetaNetX MNXR101367

874. HMR_9680 (CD4Tcells_HMR_9680)
   Oxalacetic acid [compartment x] <=> Oxalacetic acid [cytosol]

875. "H2O Transport, Peroxisomal" (Nkcells_H2Otp)
   H2O [cytosol] <=> H2O [compartment x]
   MetaNetX MNXR98641

876. "Transport of NADPH, Peroxisome" (Nkcells_NADPHtxu)
   NADPH [cytosol] => NADPH [compartment x]
   MetaNetX MNXR101894

877. "Transport of NADP, Peroxisome" (Nkcells_NADPtxu)
   NADP [compartment x] => NADP [cytosol]
   MetaNetX MNXR101896

878. ATP-Binding Cassette (ABC) Tcdb:3.A.1.203.3 (Nkcells_r2497)
   H2O [cytosol] + ATP [cytosol] + Arachidonic acid [cytosol] => Hydrogen Ion [cytosol] + ADP [cytosol] + Phosphate [cytosol] + Arachidonic acid [compartment x]
   Genes: ABCD1
   MetaNetX MNXR105486

879. "H Transporter, Peroxisome" (Nkcells_Htx)
   Hydrogen Ion [cytosol] <=> Hydrogen Ion [compartment x]
   MetaNetX MNXR100765

880. Major Facilitator (Mfs) Tcdb:2.A.1.13.1 (Nkcells_r2516)
   Hydrogen Ion [compartment x] + L-Lactic acid [compartment x] <=> Hydrogen Ion [cytosol] + L-Lactic acid [cytosol]
   Genes: SLC16A1
   MetaNetX MNXR101277

881. Transport Reaction for Malate (Nkcells_MAL_Ltx)
   L-Malic acid [compartment x] <=> L-Malic acid [cytosol]
   MetaNetX MNXR101367

882. HMR_1104 (Nkcells_HMR_1104)
   Leukotriene B4 [cytosol] <=> Leukotriene B4 [compartment x]

883. HMR_1283 (Nkcells_HMR_1283)
   "10,11-Dihydro-12-Epi-Leukotriene B4" [cytosol] <=> "10,11-Dihydro-12-Epi-Leukotriene B4" [compartment x]

884. HMR_9680 (Nkcells_HMR_9680)
   Oxalacetic acid [compartment x] <=> Oxalacetic acid [cytosol]

885. "AMP Transporter, Peroxisome" (Monocyte_AMPtp)
   AMP [cytosol] <=> AMP [compartment x]
   MetaNetX MNXR95830

886. "ATP Transporter, Peroxisomal" (Monocyte_ATPtx)
   ATP [cytosol] <=> ATP [compartment x]
   MetaNetX MNXR96140

887. "Transport of Coenzyme A, Peroxisome" (Monocyte_COAtp)
   CoA [cytosol] <=> CoA [compartment x]
   MetaNetX MNXR96815

888. "Transport of NADPH, Peroxisome" (Monocyte_NADPHtxu)
   NADPH [cytosol] => NADPH [compartment x]
   MetaNetX MNXR101894

889. "Transport of NADP, Peroxisome" (Monocyte_NADPtxu)
   NADP [compartment x] => NADP [cytosol]
   MetaNetX MNXR101896

890. Sterol Carrier Protein 2 (Monocyte_SCP22x)
   "4,8 Dimethylnonanoyl Coenzyme A" [cytosol] <=> "4,8 Dimethylnonanoyl Coenzyme A" [compartment x]
   Genes: SCP2
   MetaNetX MNXR104294

891. ATP-Binding Cassette (ABC) Tcdb:3.A.1.203.3 (Monocyte_r2497)
   H2O [cytosol] + ATP [cytosol] + Arachidonic acid [cytosol] => Hydrogen Ion [cytosol] + ADP [cytosol] + Phosphate [cytosol] + Arachidonic acid [compartment x]
   Genes: ABCD1
   MetaNetX MNXR105486

892. "H Transporter, Peroxisome" (Monocyte_Htx)
   Hydrogen Ion [cytosol] <=> Hydrogen Ion [compartment x]
   MetaNetX MNXR100765

893. Major Facilitator (Mfs) Tcdb:2.A.1.13.1 (Monocyte_r2516)
   Hydrogen Ion [compartment x] + L-Lactic acid [compartment x] <=> Hydrogen Ion [cytosol] + L-Lactic acid [cytosol]
   Genes: SLC16A1
   MetaNetX MNXR101277

894. Transport of Dimethylnonanoylcarnitine from Peroxisomes to Cytosol (Monocyte_C9BRxtc)
   "4,8-Dimethylnonanoyl Carnitine" [compartment x] <=> "4,8-Dimethylnonanoyl Carnitine" [cytosol]
   Genes: SLC25A20
   MetaNetX MNXR96433

895. Transport Reaction for Malate (Monocyte_MAL_Ltx)
   L-Malic acid [compartment x] <=> L-Malic acid [cytosol]
   MetaNetX MNXR101367

896. HMR_1104 (Monocyte_HMR_1104)
   Leukotriene B4 [cytosol] <=> Leukotriene B4 [compartment x]

897. HMR_1283 (Monocyte_HMR_1283)
   "10,11-Dihydro-12-Epi-Leukotriene B4" [cytosol] <=> "10,11-Dihydro-12-Epi-Leukotriene B4" [compartment x]

898. HMR_9680 (Monocyte_HMR_9680)
   Oxalacetic acid [compartment x] <=> Oxalacetic acid [cytosol]

899. "Transport of NADPH, Peroxisome" (Platelet_NADPHtxu)
   NADPH [cytosol] => NADPH [compartment x]
   MetaNetX MNXR101894

900. "Transport of NADP, Peroxisome" (Platelet_NADPtxu)
   NADP [compartment x] => NADP [cytosol]
   MetaNetX MNXR101896

901. Mitochondrial Carrier (Mc) Tcdb:2.A.29.7.2 (Platelet_r1147)
   Oxoglutaric acid [cytosol] + Isocitric acid [mitochondrion] <=> Oxoglutaric acid [mitochondrion] + Isocitric acid [cytosol]
   Genes: SLC25A1

902. Free Diffusion (Platelet_r1428)
   Dihydroxyacetone phosphate [cytosol] <=> Dihydroxyacetone phosphate [compartment x]
   MetaNetX MNXR97366

903. Free Diffusion (Platelet_r1429)
   Glycerol 3-phosphate [cytosol] <=> Glycerol 3-phosphate [compartment x]

904. HMR_1104 (Platelet_HMR_1104)
   Leukotriene B4 [cytosol] <=> Leukotriene B4 [compartment x]

905. HMR_1283 (Platelet_HMR_1283)
   "10,11-Dihydro-12-Epi-Leukotriene B4" [cytosol] <=> "10,11-Dihydro-12-Epi-Leukotriene B4" [compartment x]

906. "D-Aspartate Transport, Peroxisomal" (sIEC_ASPDxt)
   D-Aspartate [compartment x] <=> D-Aspartate [cytosol]
   MetaNetX MNXR96081

907. Transport Reaction for Malate (sIEC_MAL_Ltx)
   L-Malic acid [compartment x] <=> L-Malic acid [cytosol]
   MetaNetX MNXR101367

908. "D-Aspartate Transport, Peroxisomal" (Colon_ASPDxt)
   D-Aspartate [compartment x] <=> D-Aspartate [cytosol]
   MetaNetX MNXR96081

909. Fatty Acid Intracellular Transport (Colon_CLPNDCOAtx)
   Clupanodonyl CoA [cytosol] <=> Clupanodonyl CoA [compartment x]
   MetaNetX MNXR96770

910. CO2 Peroxisomal Transport (Colon_CO2tp)
   CO2 [cytosol] <=> CO2 [compartment x]
   MetaNetX MNXR96810

911. Formyl Coenzyme A Transport (Colon_FORMCOAtx)
   Formyl-CoA [compartment x] <=> Formyl-CoA [cytosol]
   MetaNetX MNXR99619

912. Fatty Acid Intracellular Transport (Colon_HEXCCOAtx)
   Hexacosanoyl Coenzyme A [cytosol] <=> Hexacosanoyl Coenzyme A [compartment x]
   MetaNetX MNXR100615

913. "Transport of Ammonium ion, Peroxisomal " (Colon_NH4tp)
   Ammonia [cytosol] <=> Ammonia [compartment x]
   MetaNetX MNXR101950

914. "Succinate Transporter, Peroxisome" (Colon_SUCCtp)
   Succinic acid [cytosol] <=> Succinic acid [compartment x]
   MetaNetX MNXR104619

915. Fatty Acid Intracellular Transport (Colon_TETHEX3COAtx)
   Tetracosahexaenoyl CoA [cytosol] <=> Tetracosahexaenoyl CoA [compartment x]
   MetaNetX MNXR104782

916. Fatty Acid Intracellular Transport (Colon_TETPENT3COAtx)
   "(9Z,12Z,15Z,18Z,21Z)-Tetracosapentaenoyl Coenzyme A" [cytosol] <=> "(9Z,12Z,15Z,18Z,21Z)-Tetracosapentaenoyl Coenzyme A" [compartment x]
   MetaNetX MNXR104784

917. Fatty Acid Intracellular Transport (Colon_TETPENT6COAtx)
   "Tetracosapentaenoyl coenzyme A, n-6" [cytosol] <=> "Tetracosapentaenoyl coenzyme A, n-6" [compartment x]
   MetaNetX MNXR104788

918. Fatty Acid Intracellular Transport (Colon_TETTET6COAtx)
   Tetracosatetraenoyl CoA [cytosol] <=> Tetracosatetraenoyl CoA [compartment x]
   MetaNetX MNXR104792

919. Transport of Behenoylcoa into Peroxisomes (Colon_DOCOSCOAtxc)
   H2O [cytosol] + ATP [cytosol] + Docosanoyl-CoA [cytosol] => Hydrogen Ion [cytosol] + ADP [cytosol] + Phosphate [cytosol] + Docosanoyl-CoA [compartment x]
   Genes: ABCD1 and ABCD2
   MetaNetX MNXR97683

920. HMR_3106 (Colon_HMR_3106)
   Acetyl-CoA [cytosol] <=> Acetyl-CoA [compartment x]

921. HMR_9680 (Colon_HMR_9680)
   Oxalacetic acid [compartment x] <=> Oxalacetic acid [cytosol]

922. "D-Aspartate Transport, Peroxisomal" (Liver_ASPDxt)
   D-Aspartate [compartment x] <=> D-Aspartate [cytosol]
   MetaNetX MNXR96081

923. Formyl Coenzyme A Transport (Liver_FORMCOAtx)
   Formyl-CoA [compartment x] <=> Formyl-CoA [cytosol]
   MetaNetX MNXR99619

924. "Lipid, Flip-Flop Intracellular Transport" (Liver_FRDPtc)
   Farnesyl pyrophosphate [compartment x] <=> Farnesyl pyrophosphate [cytosol]
   MetaNetX MNXR99646

925. Sterol Carrier Protein 2 (Liver_SCP21x)
   Phytanoyl Coenzyme A [cytosol] <=> Phytanoyl Coenzyme A [compartment x]
   Genes: SCP2
   MetaNetX MNXR104293

926. "Succinate Transporter, Peroxisome" (Liver_SUCCtp)
   Succinic acid [cytosol] <=> Succinic acid [compartment x]
   MetaNetX MNXR104619

927. "Transport of Lithocholate, Intracellular" (Liver_C03990tx)
   Lithocholic acid [compartment x] <=> Lithocholic acid [cytosol]

928. "Transprot of Taurolithocholate, Peroxisomal" (Liver_C02592tx)
   Lithocholyltaurine [cytosol] <=> Lithocholyltaurine [compartment x]

929. HMR_9680 (Liver_HMR_9680)
   Oxalacetic acid [compartment x] <=> Oxalacetic acid [cytosol]

930. "D-Aspartate Transport, Peroxisomal" (Gall_ASPDxt)
   D-Aspartate [compartment x] <=> D-Aspartate [cytosol]
   MetaNetX MNXR96081

931. CO2 Peroxisomal Transport (Gall_CO2tp)
   CO2 [cytosol] <=> CO2 [compartment x]
   MetaNetX MNXR96810

932. Formyl Coenzyme A Transport (Gall_FORMCOAtx)
   Formyl-CoA [compartment x] <=> Formyl-CoA [cytosol]
   MetaNetX MNXR99619

933. Fatty Acid Intracellular Transport (Gall_LGNCCOAtx)
   Tetracosanoyl-CoA [cytosol] <=> Tetracosanoyl-CoA [compartment x]

934. "Transport of Ammonium ion, Peroxisomal " (Gall_NH4tp)
   Ammonia [cytosol] <=> Ammonia [compartment x]
   MetaNetX MNXR101950

935. "Transport of Pristanic Acid, Peroxisomal" (Gall_PRISTtx)
   Pristanic acid [compartment x] <=> Pristanic acid [cytosol]
   MetaNetX MNXR103185

936. "Succinate Transporter, Peroxisome" (Gall_SUCCtp)
   Succinic acid [cytosol] <=> Succinic acid [compartment x]
   MetaNetX MNXR104619

937. Bile Acid Intracellular Transport (Gall_TCHOLAtx)
   Taurocholic acid [compartment x] <=> Taurocholic acid [cytosol]
   MetaNetX MNXR104745

938. Transport of Lignocericyl Coenzyme A from Cytosol to Peroxisome. (Gall_LGNCCOAtcx)
   H2O [cytosol] + ATP [cytosol] + Tetracosanoyl-CoA [cytosol] => Hydrogen Ion [cytosol] + ADP [cytosol] + Phosphate [cytosol] + Tetracosanoyl-CoA [compartment x]
   Genes: ABCD1 and ABCD2

939. Transport of Phytanoylcoa from Cytosol to Peroxisomes. (Gall_SCP21cx)
   H2O [cytosol] + ATP [cytosol] + Phytanoyl Coenzyme A [cytosol] => Hydrogen Ion [cytosol] + ADP [cytosol] + Phosphate [cytosol] + Phytanoyl Coenzyme A [compartment x]
   Genes: ABCD3
   MetaNetX MNXR104292

940. Transport Reaction for Malate (Gall_MAL_Ltx)
   L-Malic acid [compartment x] <=> L-Malic acid [cytosol]
   MetaNetX MNXR101367

941. "D-Aspartate Transport, Peroxisomal" (Pancreas_ASPDxt)
   D-Aspartate [compartment x] <=> D-Aspartate [cytosol]
   MetaNetX MNXR96081

942. Formyl Coenzyme A Transport (Pancreas_FORMCOAtx)
   Formyl-CoA [compartment x] <=> Formyl-CoA [cytosol]
   MetaNetX MNXR99619

943. "Transport of Pristanic Acid, Peroxisomal" (Pancreas_PRISTtx)
   Pristanic acid [compartment x] <=> Pristanic acid [cytosol]
   MetaNetX MNXR103185

944. "Succinate Transporter, Peroxisome" (Pancreas_SUCCtp)
   Succinic acid [cytosol] <=> Succinic acid [compartment x]
   MetaNetX MNXR104619

945. Transport of Phytanoylcoa from Cytosol to Peroxisomes. (Pancreas_SCP21cx)
   H2O [cytosol] + ATP [cytosol] + Phytanoyl Coenzyme A [cytosol] => Hydrogen Ion [cytosol] + ADP [cytosol] + Phosphate [cytosol] + Phytanoyl Coenzyme A [compartment x]
   Genes: ABCD3
   MetaNetX MNXR104292

946. "D-Aspartate Transport, Peroxisomal" (Kidney_ASPDxt)
   D-Aspartate [compartment x] <=> D-Aspartate [cytosol]
   MetaNetX MNXR96081

947. Formyl Coenzyme A Transport (Kidney_FORMCOAtx)
   Formyl-CoA [compartment x] <=> Formyl-CoA [cytosol]
   MetaNetX MNXR99619

948. Fatty Acid Intracellular Transport (Kidney_HEXCCOAtx)
   Hexacosanoyl Coenzyme A [cytosol] <=> Hexacosanoyl Coenzyme A [compartment x]
   MetaNetX MNXR100615

949. Fatty Acid Intracellular Transport (Kidney_LGNCCOAtx)
   Tetracosanoyl-CoA [cytosol] <=> Tetracosanoyl-CoA [compartment x]

950. "Transport of NADPH, Peroxisome" (Kidney_NADPHtxu)
   NADPH [cytosol] => NADPH [compartment x]
   MetaNetX MNXR101894

951. "Transport of NADP, Peroxisome" (Kidney_NADPtxu)
   NADP [compartment x] => NADP [cytosol]
   MetaNetX MNXR101896

952. Fatty Acid Intracellular Transport (Kidney_OCCOAtx)
   Octanoyl-CoA [cytosol] <=> Octanoyl-CoA [compartment x]
   MetaNetX MNXR102138

953. Sterol Carrier Protein 2 (Kidney_SCP21x)
   Phytanoyl Coenzyme A [cytosol] <=> Phytanoyl Coenzyme A [compartment x]
   Genes: SCP2
   MetaNetX MNXR104293

954. Fatty Acid Intracellular Transport (Kidney_STCOAtx)
   Stearoyl-CoA [cytosol] <=> Stearoyl-CoA [compartment x]
   MetaNetX MNXR104598

955. Fatty Acid Intracellular Transport (Kidney_TETHEX3COAtx)
   Tetracosahexaenoyl CoA [cytosol] <=> Tetracosahexaenoyl CoA [compartment x]
   MetaNetX MNXR104782

956. Fatty Acid Intracellular Transport (Kidney_TETPENT3COAtx)
   "(9Z,12Z,15Z,18Z,21Z)-Tetracosapentaenoyl Coenzyme A" [cytosol] <=> "(9Z,12Z,15Z,18Z,21Z)-Tetracosapentaenoyl Coenzyme A" [compartment x]
   MetaNetX MNXR104784

957. Fatty Acid Intracellular Transport (Kidney_TETPENT6COAtx)
   "Tetracosapentaenoyl coenzyme A, n-6" [cytosol] <=> "Tetracosapentaenoyl coenzyme A, n-6" [compartment x]
   MetaNetX MNXR104788

958. Fatty Acid Intracellular Transport (Kidney_TETTET6COAtx)
   Tetracosatetraenoyl CoA [cytosol] <=> Tetracosatetraenoyl CoA [compartment x]
   MetaNetX MNXR104792

959. ATP-Binding Cassette (ABC) Tcdb:3.A.1.203.1 (Kidney_r2518)
   H2O [cytosol] + ATP [cytosol] + "3a,7a-Dihydroxycoprostanic acid" [cytosol] => Hydrogen Ion [cytosol] + ADP [cytosol] + Phosphate [cytosol] + "3a,7a-Dihydroxycoprostanic acid" [compartment x]
   Genes: ABCD3
   MetaNetX MNXR106327

960. Transport of 13-Docosenoylcoa into Peroxisomes (Kidney_DOCO13ECOAtxc)
   H2O [cytosol] + ATP [cytosol] + 13-Docosenoyl Coenzyme A [cytosol] => Hydrogen Ion [cytosol] + ADP [cytosol] + Phosphate [cytosol] + 13-Docosenoyl Coenzyme A [compartment x]
   Genes: ABCD1 and ABCD2

961. Acetoacetate Intracellular Transport Unknown Mechanism (Spleen_ACACtx)
   Acetoacetic acid [cytosol] <=> Acetoacetic acid [compartment x]
   MetaNetX MNXR95208

962. "D-Aspartate Transport, Peroxisomal" (Spleen_ASPDxt)
   D-Aspartate [compartment x] <=> D-Aspartate [cytosol]
   MetaNetX MNXR96081

963. Fatty Acid Intracellular Transport (Spleen_C226COAtx)
   Cervonyl Coenzyme A [cytosol] <=> Cervonyl Coenzyme A [compartment x]
   MetaNetX MNXR96402

964. "Transport of Ammonium ion, Peroxisomal " (Spleen_NH4tp)
   Ammonia [cytosol] <=> Ammonia [compartment x]
   MetaNetX MNXR101950

965. Fatty Acid Intracellular Transport (Spleen_PMTCOAtx)
   Palmityl-CoA [cytosol] <=> Palmityl-CoA [compartment x]
   MetaNetX MNXR103046

966. "Succinate Transporter, Peroxisome" (Spleen_SUCCtp)
   Succinic acid [cytosol] <=> Succinic acid [compartment x]
   MetaNetX MNXR104619

967. "D-Aspartate Transport, Peroxisomal" (Brain_ASPDxt)
   D-Aspartate [compartment x] <=> D-Aspartate [cytosol]
   MetaNetX MNXR96081

968. Fatty Acid Intracellular Transport (Brain_DCSPTN1COAtx)
   "Docosa-4,7,10,13,16-pentaenoyl CoA" [cytosol] <=> "Docosa-4,7,10,13,16-pentaenoyl CoA" [compartment x]
   MetaNetX MNXR97194

969. Formyl Coenzyme A Transport (Brain_FORMCOAtx)
   Formyl-CoA [compartment x] <=> Formyl-CoA [cytosol]
   MetaNetX MNXR99619

970. "Transport of Pristanic Acid, Peroxisomal" (Brain_PRISTtx)
   Pristanic acid [compartment x] <=> Pristanic acid [cytosol]
   MetaNetX MNXR103185

971. "Succinate Transporter, Peroxisome" (Brain_SUCCtp)
   Succinic acid [cytosol] <=> Succinic acid [compartment x]
   MetaNetX MNXR104619

972. Transport of Docosapentenoylcoa into Peroxisomes. (Brain_DCSPTN1COAtxc)
   H2O [cytosol] + ATP [cytosol] + "Docosa-4,7,10,13,16-pentaenoyl CoA" [cytosol] => Hydrogen Ion [cytosol] + ADP [cytosol] + Phosphate [cytosol] + "Docosa-4,7,10,13,16-pentaenoyl CoA" [compartment x]
   Genes: ABCD1 and ABCD2
   MetaNetX MNXR97195

973. Transport of Phytanoylcoa from Cytosol to Peroxisomes. (Brain_SCP21cx)
   H2O [cytosol] + ATP [cytosol] + Phytanoyl Coenzyme A [cytosol] => Hydrogen Ion [cytosol] + ADP [cytosol] + Phosphate [cytosol] + Phytanoyl Coenzyme A [compartment x]
   Genes: ABCD3
   MetaNetX MNXR104292

974. "D-Aspartate Transport, Peroxisomal" (Lung_ASPDxt)
   D-Aspartate [compartment x] <=> D-Aspartate [cytosol]
   MetaNetX MNXR96081

975. Formyl Coenzyme A Transport (Lung_FORMCOAtx)
   Formyl-CoA [compartment x] <=> Formyl-CoA [cytosol]
   MetaNetX MNXR99619

976. Fatty Acid Intracellular Transport (Lung_HEXCCOAtx)
   Hexacosanoyl Coenzyme A [cytosol] <=> Hexacosanoyl Coenzyme A [compartment x]
   MetaNetX MNXR100615

977. Fatty Acid Intracellular Transport (Lung_LGNCCOAtx)
   Tetracosanoyl-CoA [cytosol] <=> Tetracosanoyl-CoA [compartment x]

978. "Transport of Ammonium ion, Peroxisomal " (Lung_NH4tp)
   Ammonia [cytosol] <=> Ammonia [compartment x]
   MetaNetX MNXR101950

979. Sterol Carrier Protein 2 (Lung_SCP21x)
   Phytanoyl Coenzyme A [cytosol] <=> Phytanoyl Coenzyme A [compartment x]
   Genes: SCP2
   MetaNetX MNXR104293

980. Fatty Acid Intracellular Transport (Lung_TETHEX3COAtx)
   Tetracosahexaenoyl CoA [cytosol] <=> Tetracosahexaenoyl CoA [compartment x]
   MetaNetX MNXR104782

981. Fatty Acid Intracellular Transport (Lung_TETPENT3COAtx)
   "(9Z,12Z,15Z,18Z,21Z)-Tetracosapentaenoyl Coenzyme A" [cytosol] <=> "(9Z,12Z,15Z,18Z,21Z)-Tetracosapentaenoyl Coenzyme A" [compartment x]
   MetaNetX MNXR104784

982. Fatty Acid Intracellular Transport (Lung_TETPENT6COAtx)
   "Tetracosapentaenoyl coenzyme A, n-6" [cytosol] <=> "Tetracosapentaenoyl coenzyme A, n-6" [compartment x]
   MetaNetX MNXR104788

983. Fatty Acid Intracellular Transport (Lung_TETTET6COAtx)
   Tetracosatetraenoyl CoA [cytosol] <=> Tetracosatetraenoyl CoA [compartment x]
   MetaNetX MNXR104792

984. Transport of Lignocericyl Coenzyme A from Cytosol to Peroxisome. (Lung_LGNCCOAtcx)
   H2O [cytosol] + ATP [cytosol] + Tetracosanoyl-CoA [cytosol] => Hydrogen Ion [cytosol] + ADP [cytosol] + Phosphate [cytosol] + Tetracosanoyl-CoA [compartment x]
   Genes: ABCD1 and ABCD2

985. Transport of Phytanoylcoa from Cytosol to Peroxisomes. (Lung_SCP21cx)
   H2O [cytosol] + ATP [cytosol] + Phytanoyl Coenzyme A [cytosol] => Hydrogen Ion [cytosol] + ADP [cytosol] + Phosphate [cytosol] + Phytanoyl Coenzyme A [compartment x]
   Genes: ABCD3
   MetaNetX MNXR104292

986. "D-Aspartate Transport, Peroxisomal" (Muscle_ASPDxt)
   D-Aspartate [compartment x] <=> D-Aspartate [cytosol]
   MetaNetX MNXR96081

987. Formyl Coenzyme A Transport (Muscle_FORMCOAtx)
   Formyl-CoA [compartment x] <=> Formyl-CoA [cytosol]
   MetaNetX MNXR99619

988. "H2O Transport, Peroxisomal" (Muscle_H2Otp)
   H2O [cytosol] <=> H2O [compartment x]
   MetaNetX MNXR98641

989. Fatty Acid Intracellular Transport (Muscle_HEXCCOAtx)
   Hexacosanoyl Coenzyme A [cytosol] <=> Hexacosanoyl Coenzyme A [compartment x]
   MetaNetX MNXR100615

990. Fatty Acid Intracellular Transport (Muscle_LGNCCOAtx)
   Tetracosanoyl-CoA [cytosol] <=> Tetracosanoyl-CoA [compartment x]

991. "Transport of Pristanal, Peroxisomal" (Muscle_PRISTANALtx)
   Pristanal [compartment x] <=> Pristanal [cytosol]
   MetaNetX MNXR103182

992. "Transport of Pristanoyl Coenzyme A, Peroxisomal" (Muscle_PRISTCOAtx)
   Pristanoyl Coenzyme A [compartment x] <=> Pristanoyl Coenzyme A [cytosol]
   MetaNetX MNXR103184

993. "Transport of Pristanic Acid, Peroxisomal" (Muscle_PRISTtx)
   Pristanic acid [compartment x] <=> Pristanic acid [cytosol]
   MetaNetX MNXR103185

994. Sterol Carrier Protein 2 (Muscle_SCP21x)
   Phytanoyl Coenzyme A [cytosol] <=> Phytanoyl Coenzyme A [compartment x]
   Genes: SCP2
   MetaNetX MNXR104293

995. Fatty Acid Intracellular Transport (Muscle_TETHEX3COAtx)
   Tetracosahexaenoyl CoA [cytosol] <=> Tetracosahexaenoyl CoA [compartment x]
   MetaNetX MNXR104782

996. Fatty Acid Intracellular Transport (Muscle_TETPENT3COAtx)
   "(9Z,12Z,15Z,18Z,21Z)-Tetracosapentaenoyl Coenzyme A" [cytosol] <=> "(9Z,12Z,15Z,18Z,21Z)-Tetracosapentaenoyl Coenzyme A" [compartment x]
   MetaNetX MNXR104784

997. Fatty Acid Intracellular Transport (Muscle_TETPENT6COAtx)
   "Tetracosapentaenoyl coenzyme A, n-6" [cytosol] <=> "Tetracosapentaenoyl coenzyme A, n-6" [compartment x]
   MetaNetX MNXR104788

998. Fatty Acid Intracellular Transport (Muscle_TETTET6COAtx)
   Tetracosatetraenoyl CoA [cytosol] <=> Tetracosatetraenoyl CoA [compartment x]
   MetaNetX MNXR104792

999. Postulated Transport Reaction (Muscle_r1019)
   Chenodeoxycholoyl-CoA [compartment x] <=> Chenodeoxycholoyl-CoA [cytosol]
   MetaNetX MNXR105425

1000. Mitochondrial Carrier (Mc) Tcdb:2.A.29.7.2 (Muscle_r1147)
   Oxoglutaric acid [cytosol] + Isocitric acid [mitochondrion] <=> Oxoglutaric acid [mitochondrion] + Isocitric acid [cytosol]
   Genes: SLC25A1

1001. Active Transport (Muscle_r1148)
   Oxoglutaric acid [cytosol] + Isocitric acid [compartment x] <=> Oxoglutaric acid [compartment x] + Isocitric acid [cytosol]
   MetaNetX MNXR95658

1002. HMR_6986 (Muscle_HMR_6986), EC 1.1.99.1
   Isocitric acid [cytosol] <=> Isocitric acid [compartment x]

1003. Postulated Transport Reaction (Muscle_r1292)
   Propionyl-CoA [cytosol] <=> Propionyl-CoA [compartment x]
   MetaNetX MNXR103102

1004. Transport of Docosapentenoylcoa into Peroxisomes. (Muscle_DCSPTN1COAtxc)
   H2O [cytosol] + ATP [cytosol] + "Docosa-4,7,10,13,16-pentaenoyl CoA" [cytosol] => Hydrogen Ion [cytosol] + ADP [cytosol] + Phosphate [cytosol] + "Docosa-4,7,10,13,16-pentaenoyl CoA" [compartment x]
   Genes: ABCD1 and ABCD2
   MetaNetX MNXR97195

1005. Transport of Phytanoylcoa from Cytosol to Peroxisomes. (Muscle_SCP21cx)
   H2O [cytosol] + ATP [cytosol] + Phytanoyl Coenzyme A [cytosol] => Hydrogen Ion [cytosol] + ADP [cytosol] + Phosphate [cytosol] + Phytanoyl Coenzyme A [compartment x]
   Genes: ABCD3
   MetaNetX MNXR104292

1006. HMR_1701 (Muscle_HMR_1701), EC 1.3.1.3, 1.3.99.6
   "3a,7a-Dihydroxy-5b-cholestanoyl-CoA" [cytosol] <=> "3a,7a-Dihydroxy-5b-cholestanoyl-CoA" [compartment x]

1007. "D-Aspartate Transport, Peroxisomal" (Skin_ASPDxt)
   D-Aspartate [compartment x] <=> D-Aspartate [cytosol]
   MetaNetX MNXR96081

1008. Fatty Acid Intracellular Transport (Skin_C226COAtx)
   Cervonyl Coenzyme A [cytosol] <=> Cervonyl Coenzyme A [compartment x]
   MetaNetX MNXR96402

1009. Carnitine Transport Peroxisome to Mitochondria (Skin_CRNtx)
   "4,8-Dimethylnonanoyl Carnitine" [compartment x] <=> "4,8-Dimethylnonanoyl Carnitine" [mitochondrion]
   MetaNetX MNXR96433

1010. Formyl Coenzyme A Transport (Skin_FORMCOAtx)
   Formyl-CoA [compartment x] <=> Formyl-CoA [cytosol]
   MetaNetX MNXR99619

1011. Fatty Acid Intracellular Transport (Skin_HEXCCOAtx)
   Hexacosanoyl Coenzyme A [cytosol] <=> Hexacosanoyl Coenzyme A [compartment x]
   MetaNetX MNXR100615

1012. Fatty Acid Intracellular Transport (Skin_LGNCCOAtx)
   Tetracosanoyl-CoA [cytosol] <=> Tetracosanoyl-CoA [compartment x]

1013. "Transport of Ammonium ion, Peroxisomal " (Skin_NH4tp)
   Ammonia [cytosol] <=> Ammonia [compartment x]
   MetaNetX MNXR101950

1014. Sterol Carrier Protein 2 (Skin_SCP21x)
   Phytanoyl Coenzyme A [cytosol] <=> Phytanoyl Coenzyme A [compartment x]
   Genes: SCP2
   MetaNetX MNXR104293

1015. Fatty Acid Intracellular Transport (Skin_TETHEX3COAtx)
   Tetracosahexaenoyl CoA [cytosol] <=> Tetracosahexaenoyl CoA [compartment x]
   MetaNetX MNXR104782

1016. Fatty Acid Intracellular Transport (Skin_TETPENT3COAtx)
   "(9Z,12Z,15Z,18Z,21Z)-Tetracosapentaenoyl Coenzyme A" [cytosol] <=> "(9Z,12Z,15Z,18Z,21Z)-Tetracosapentaenoyl Coenzyme A" [compartment x]
   MetaNetX MNXR104784

1017. Fatty Acid Intracellular Transport (Skin_TETPENT6COAtx)
   "Tetracosapentaenoyl coenzyme A, n-6" [cytosol] <=> "Tetracosapentaenoyl coenzyme A, n-6" [compartment x]
   MetaNetX MNXR104788

1018. Fatty Acid Intracellular Transport (Skin_TETTET6COAtx)
   Tetracosatetraenoyl CoA [cytosol] <=> Tetracosatetraenoyl CoA [compartment x]
   MetaNetX MNXR104792

1019. Mitochondrial Carrier (Mc) Tcdb:2.A.29.7.2 (Skin_r1147)
   Oxoglutaric acid [cytosol] + Isocitric acid [mitochondrion] <=> Oxoglutaric acid [mitochondrion] + Isocitric acid [cytosol]
   Genes: SLC25A1

1020. Active Transport (Skin_r1148)
   Oxoglutaric acid [cytosol] + Isocitric acid [compartment x] <=> Oxoglutaric acid [compartment x] + Isocitric acid [cytosol]
   MetaNetX MNXR95658

1021. HMR_6986 (Skin_HMR_6986), EC 1.1.99.1
   Isocitric acid [cytosol] <=> Isocitric acid [compartment x]

1022. Postulated Transport Reaction (Skin_r1292)
   Propionyl-CoA [cytosol] <=> Propionyl-CoA [compartment x]
   MetaNetX MNXR103102

1023. Transport of 13-Docosenoylcoa into Peroxisomes (Skin_DOCO13ECOAtxc)
   H2O [cytosol] + ATP [cytosol] + 13-Docosenoyl Coenzyme A [cytosol] => Hydrogen Ion [cytosol] + ADP [cytosol] + Phosphate [cytosol] + 13-Docosenoyl Coenzyme A [compartment x]
   Genes: ABCD1 and ABCD2

1024. Fatty Acid Intracellular Transport (Adipocytes_ADRNCOAtx)
   Adrenyl coenzyme A [cytosol] <=> Adrenyl coenzyme A [compartment x]
   MetaNetX MNXR95485

1025. Fatty Acid Intracellular Transport (Adipocytes_ARACHCOAtx)
   Eicosanoyl-CoA [cytosol] <=> Eicosanoyl-CoA [compartment x]
   MetaNetX MNXR95914

1026. "Carnitine-Acetylcarnitine Carrier, Peroxisomal" (Adipocytes_CRNCARtp)
   L-Carnitine [cytosol] + L-Acetylcarnitine [compartment x] => L-Acetylcarnitine [cytosol] + L-Carnitine [compartment x]
   Genes: CRAT
   MetaNetX MNXR96898

1027. "Lipid, Flip-Flop Intracellular Transport" (Adipocytes_FRDPtr)
   Farnesyl pyrophosphate [compartment x] <=> Farnesyl pyrophosphate [endoplasmic reticulum]
   MetaNetX MNXR99646

1028. Fatty Acid Intracellular Transport (Adipocytes_HEXCCOAtx)
   Hexacosanoyl Coenzyme A [cytosol] <=> Hexacosanoyl Coenzyme A [compartment x]
   MetaNetX MNXR100615

1029. Sterol Carrier Protein 2 (Adipocytes_SCP21x)
   Phytanoyl Coenzyme A [cytosol] <=> Phytanoyl Coenzyme A [compartment x]
   Genes: SCP2
   MetaNetX MNXR104293

1030. Fatty Acid Intracellular Transport (Adipocytes_TMNDNCCOAtx)
   "(5Z,8Z,11Z,14Z,17Z)-Icosapentaenoyl-CoA" [cytosol] <=> "(5Z,8Z,11Z,14Z,17Z)-Icosapentaenoyl-CoA" [compartment x]
   MetaNetX MNXR104902

1031. Cot Facilitated Diffusion (Adipocytes_r0997)
   L-Carnitine [cytosol] + L-Octanoylcarnitine [compartment x] => L-Carnitine [compartment x] + L-Octanoylcarnitine [cytosol]
   Genes: CROT
   MetaNetX MNXR105416

1032. Transport of Behenoylcoa into Peroxisomes (Adipocytes_DOCOSCOAtxc)
   H2O [cytosol] + ATP [cytosol] + Docosanoyl-CoA [cytosol] => Hydrogen Ion [cytosol] + ADP [cytosol] + Phosphate [cytosol] + Docosanoyl-CoA [compartment x]
   Genes: ABCD1 and ABCD2
   MetaNetX MNXR97683

1033. Transport of Phytanoylcoa from Cytosol to Peroxisomes. (Adipocytes_SCP21cx)
   H2O [cytosol] + ATP [cytosol] + Phytanoyl Coenzyme A [cytosol] => Hydrogen Ion [cytosol] + ADP [cytosol] + Phosphate [cytosol] + Phytanoyl Coenzyme A [compartment x]
   Genes: ABCD3
   MetaNetX MNXR104292

1034. HMR_3106 (Adipocytes_HMR_3106)
   Acetyl-CoA [cytosol] <=> Acetyl-CoA [compartment x]

1035. CO2 Peroxisomal Transport (Retina_CO2tp)
   CO2 [cytosol] <=> CO2 [compartment x]
   MetaNetX MNXR96810

1036. Hydrogen Peroxide Peroxisomal Transport via Diffusion (Retina_H2O2tp)
   Hydrogen peroxide [cytosol] <=> Hydrogen peroxide [compartment x]
   MetaNetX MNXR98640

1037. HMR_1104 (Retina_HMR_1104)
   Leukotriene B4 [cytosol] <=> Leukotriene B4 [compartment x]

1038. HMR_1283 (Retina_HMR_1283)
   "10,11-Dihydro-12-Epi-Leukotriene B4" [cytosol] <=> "10,11-Dihydro-12-Epi-Leukotriene B4" [compartment x]

1039. "D-Aspartate Transport, Peroxisomal" (Heart_ASPDxt)
   D-Aspartate [compartment x] <=> D-Aspartate [cytosol]
   MetaNetX MNXR96081

1040. Fatty Acid Intracellular Transport (Heart_C226COAtx)
   Cervonyl Coenzyme A [cytosol] <=> Cervonyl Coenzyme A [compartment x]
   MetaNetX MNXR96402

1041. Formyl Coenzyme A Transport (Heart_FORMCOAtx)
   Formyl-CoA [compartment x] <=> Formyl-CoA [cytosol]
   MetaNetX MNXR99619

1042. Fatty Acid Intracellular Transport (Heart_HEXCCOAtx)
   Hexacosanoyl Coenzyme A [cytosol] <=> Hexacosanoyl Coenzyme A [compartment x]
   MetaNetX MNXR100615

1043. Fatty Acid Intracellular Transport (Heart_LGNCCOAtx)
   Tetracosanoyl-CoA [cytosol] <=> Tetracosanoyl-CoA [compartment x]

1044. "Transport of Ammonium ion, Peroxisomal " (Heart_NH4tp)
   Ammonia [cytosol] <=> Ammonia [compartment x]
   MetaNetX MNXR101950

1045. Sterol Carrier Protein 2 (Heart_SCP21x)
   Phytanoyl Coenzyme A [cytosol] <=> Phytanoyl Coenzyme A [compartment x]
   Genes: SCP2
   MetaNetX MNXR104293

1046. Fatty Acid Intracellular Transport (Heart_TETHEX3COAtx)
   Tetracosahexaenoyl CoA [cytosol] <=> Tetracosahexaenoyl CoA [compartment x]
   MetaNetX MNXR104782

1047. Fatty Acid Intracellular Transport (Heart_TETPENT3COAtx)
   "(9Z,12Z,15Z,18Z,21Z)-Tetracosapentaenoyl Coenzyme A" [cytosol] <=> "(9Z,12Z,15Z,18Z,21Z)-Tetracosapentaenoyl Coenzyme A" [compartment x]
   MetaNetX MNXR104784

1048. Fatty Acid Intracellular Transport (Heart_TETPENT6COAtx)
   "Tetracosapentaenoyl coenzyme A, n-6" [cytosol] <=> "Tetracosapentaenoyl coenzyme A, n-6" [compartment x]
   MetaNetX MNXR104788

1049. Fatty Acid Intracellular Transport (Heart_TETTET6COAtx)
   Tetracosatetraenoyl CoA [cytosol] <=> Tetracosatetraenoyl CoA [compartment x]
   MetaNetX MNXR104792

1050. Postulated Transport Reaction (Heart_r1019)
   Chenodeoxycholoyl-CoA [compartment x] <=> Chenodeoxycholoyl-CoA [cytosol]
   MetaNetX MNXR105425

1051. Transport of Nervonylcoa into Peroxisomes (Heart_NRVNCCOAtxc)
   H2O [cytosol] + ATP [cytosol] + Nervonyl CoA [cytosol] => Hydrogen Ion [cytosol] + ADP [cytosol] + Phosphate [cytosol] + Nervonyl CoA [compartment x]
   Genes: ABCD1 and ABCD2
   MetaNetX MNXR102021

1052. Transport of Phytanoylcoa from Cytosol to Peroxisomes. (Heart_SCP21cx)
   H2O [cytosol] + ATP [cytosol] + Phytanoyl Coenzyme A [cytosol] => Hydrogen Ion [cytosol] + ADP [cytosol] + Phosphate [cytosol] + Phytanoyl Coenzyme A [compartment x]
   Genes: ABCD3
   MetaNetX MNXR104292

1053. HMR_1701 (Heart_HMR_1701), EC 1.3.1.3, 1.3.99.6
   "3a,7a-Dihydroxy-5b-cholestanoyl-CoA" [cytosol] <=> "3a,7a-Dihydroxy-5b-cholestanoyl-CoA" [compartment x]

1054. "D-Aspartate Transport, Peroxisomal" (Agland_ASPDxt)
   D-Aspartate [compartment x] <=> D-Aspartate [cytosol]
   MetaNetX MNXR96081

1055. CO2 Peroxisomal Transport (Agland_CO2tp)
   CO2 [cytosol] <=> CO2 [compartment x]
   MetaNetX MNXR96810

1056. Formyl Coenzyme A Transport (Agland_FORMCOAtx)
   Formyl-CoA [compartment x] <=> Formyl-CoA [cytosol]
   MetaNetX MNXR99619

1057. "H2O Transport, Peroxisomal" (Agland_H2Otp)
   H2O [cytosol] <=> H2O [compartment x]
   MetaNetX MNXR98641

1058. Fatty Acid Intracellular Transport (Agland_HEXCCOAtx)
   Hexacosanoyl Coenzyme A [cytosol] <=> Hexacosanoyl Coenzyme A [compartment x]
   MetaNetX MNXR100615

1059. "Transport of Ammonium ion, Peroxisomal " (Agland_NH4tp)
   Ammonia [cytosol] <=> Ammonia [compartment x]
   MetaNetX MNXR101950

1060. "Transport of Pristanic Acid, Peroxisomal" (Agland_PRISTtx)
   Pristanic acid [compartment x] <=> Pristanic acid [cytosol]
   MetaNetX MNXR103185

1061. "Succinate Transporter, Peroxisome" (Agland_SUCCtp)
   Succinic acid [cytosol] <=> Succinic acid [compartment x]
   MetaNetX MNXR104619

1062. Transport of Behenoylcoa into Peroxisomes (Agland_DOCOSCOAtxc)
   H2O [cytosol] + ATP [cytosol] + Docosanoyl-CoA [cytosol] => Hydrogen Ion [cytosol] + ADP [cytosol] + Phosphate [cytosol] + Docosanoyl-CoA [compartment x]
   Genes: ABCD1 and ABCD2
   MetaNetX MNXR97683

1063. Transport of Phytanoylcoa from Cytosol to Peroxisomes. (Agland_SCP21cx)
   H2O [cytosol] + ATP [cytosol] + Phytanoyl Coenzyme A [cytosol] => Hydrogen Ion [cytosol] + ADP [cytosol] + Phosphate [cytosol] + Phytanoyl Coenzyme A [compartment x]
   Genes: ABCD3
   MetaNetX MNXR104292